One subsystem of CC (cumbof/muODE), a genome-scale metabolic model of an organism or community that the file does not name: 6 reactions and 4 genes.

reaction | equation | compartment | EC | gene rule | PMID
alanine racemase | L-Alanine <-> D-Alanine | cytosol | 5.1.1.10, 5.1.1.1 | CP102277_1_1368 or CP102277_1_2793 or CP102277_1_2870 or CP102277_1_321 | -
glutamine racemase | L-Glutamine <-> D-Glutamine | cytosol | 5.1.1.10, 5.1.1.1 | CP102277_1_1368 or CP102277_1_2793 or CP102277_1_2870 or CP102277_1_321 | -
serine racemase | L-Serine <-> D-Serine | cytosol | 5.1.1.10, 5.1.1.1 | CP102277_1_1368 or CP102277_1_2793 or CP102277_1_2870 or CP102277_1_321 | -
ornithine racemase | Ornithine <-> D-Ornithine | cytosol | 5.1.1.10, 5.1.1.1 | CP102277_1_1368 or CP102277_1_2793 or CP102277_1_2870 or CP102277_1_321 | -
2-Amino-3-mercaptopropionic acid racemase | L-Cysteine <-> D-Cysteine | cytosol | 5.1.1.10, 5.1.1.1 | CP102277_1_1368 or CP102277_1_2793 or CP102277_1_2870 or CP102277_1_321 | -
amino-acid racemase | L-Amino acid <-> D-Amino acid | cytosol | 5.1.1.10, 5.1.1.1 | CP102277_1_1368 or CP102277_1_2793 or CP102277_1_2870 or CP102277_1_321 | -

Subsystem: PWY-8072